AGORA2 Clostridium acetobutylicum DSM 1731: Folate metabolism
Organism: Clostridium acetobutylicum DSM 1731
24 reactions and 16 genes.

1. 4-amino-4-deoxychorismate synthase, EC 2.6.1.85
   chorismate + L-glutamine → 4-amino-4-deoxychorismate + L-glutamate  (cytosol)
   Genes: 991791.3.3191_21.peg
   MetaNetX MNXR30623

2. dihydrofolate synthase, EC 6.3.2.12
   ATP + Dihydropteroate + L-glutamate → ADP + 7,8-Dihydrofolate + H+ + phosphate  (cytosol)
   Genes: 991791.3.2433_11_19.peg
   MetaNetX MNXR32670

3. dihydrofolate reductase, EC 1.5.1.3
   7,8-Dihydrofolate + NADP+ ⇌ Folate + NADPH  (cytosol)
   Genes: SMB_RS15380
   MetaNetX MNXR2269

4. Dihydrofolate Reductase, EC 1.5.1.3
   7,8-Dihydrofolate + H+ + NADPH ⇌ NADP+ + 5,6,7,8-Tetrahydrofolate  (cytosol)
   Genes: 991791.3.2957_16.peg or 991791.3.3035_12.peg
   Rhea 15012; KEGG R00939; MetaNetX MNXR97401

5. TetrahydrofolateL-glutamate gamma-ligase (ADP-forming), EC 6.3.2.17
   ATP + L-glutamate + 5,6,7,8-Tetrahydrofolate → ADP + H+ + phosphate + Tetrahydrofolyl-[Glu](2)  (cytosol)
   Genes: 991791.3.2433_11_19.peg
   MetaNetX MNXR82872

6. Formate-Tetrahydrofolate Ligase, EC 6.3.2.17
   ATP + Formate + 5,6,7,8-Tetrahydrofolate → 10-Formyltetrahydrofolate + ADP + phosphate  (cytosol)
   Genes: SMB_RS16400
   MetaNetX MNXR2319

7. Folylpolyglutamate Synthetase (10Fthf), EC 6.3.2.17
   10-Formyltetrahydrofolate + ATP + 4 L-glutamate → 10-formyltetrahydrofolate-[Glu](5) + ADP + 3 H2O + H+ + phosphate  (cytosol)
   Genes: SMB_RS12265 and SMB_RS12265
   MetaNetX MNXR81305

8. Methenyltetrahydrofolate Cyclohydrolase, EC 3.5.4.9
   H2O + 5,10-Methenyltetrahydrofolate ⇌ 10-Formyltetrahydrofolate + H+  (cytosol)
   Genes: SMB_RS16400 or (SMB_RS10680 and SMB_RS10680)
   Rhea 23703; KEGG R01655; MetaNetX MNXR101748

9. alkaline phosphatase (Dihydroneopterin), EC 3.1.3.1
   7,8-dihydroneopterin 3-triphosphate(4-) + 3 H2O → Dihydroneopterin + 2 H+ + 3 phosphate  (cytosol)
   Genes: SMB_RS14990
   MetaNetX MNXR603

10. dihydroneopterin aldolase, EC 4.1.2.25
   Dihydroneopterin → 2-Amino-4-hydroxy-6-hydroxymethyl-7,8-dihydropteridine + glycolaldehyde  (cytosol)
   Genes: 991791.3.2958_7.peg
   MetaNetX MNXR1567

11. dihydropteroate synthase, EC 2.5.1.15
   2-Amino-4-hydroxy-6-hydroxymethyl-7,8-dihydropteridine + 4-Aminobenzoate → Dihydropteroate + H2O  (cytosol)
   Genes: folP
   MetaNetX MNXR1587

12. 2-amino-4-hydroxy-6-hydroxymethyldihydropteridine diphosphokinase, EC 2.7.6.3
   2-Amino-4-hydroxy-6-hydroxymethyl-7,8-dihydropteridine + ATP → 2-Amino-4-hydroxy-6-hydroxymethyl-7,8-dihydropteridine diphosphate + AMP + H+  (cytosol)
   Genes: 991791.3.2958_7.peg
   MetaNetX MNXR55638

13. dihydropteroate synthase, EC 2.5.1.15
   2-Amino-4-hydroxy-6-hydroxymethyl-7,8-dihydropteridine diphosphate + 4-Aminobenzoate → Dihydropteroate + Diphosphate  (cytosol)
   Genes: 991791.3.2957_16.peg
   MetaNetX MNXR69004

14. Meso-diaminopimelate D-dehydrogenase, EC 1.4.1.16
   meso-2,6-Diaminoheptanedioate + H2O + NADP+ ⇌ H+ + L-2-Amino-6-oxopimelate + NADPH + Ammonium  (cytosol)
   Genes: 991791.3.635.peg
   MetaNetX MNXR93769

15. Dihydroneopterin triphosphate pyrophosphatase, EC 3.6.1.-
   7,8-dihydroneopterin 3-triphosphate(4-) + H2O → Dihydroneopterin monophosphate + H+ + Diphosphate  (cytosol)
   MetaNetX MNXR1717

16. Dihydroneopterin monophosphate dephosphorylase, EC 3.6.1.-
   Dihydroneopterin monophosphate + H2O → Dihydroneopterin + phosphate  (cytosol)
   MetaNetX MNXR1716

17. Formiminotetrahydrofolate Cyclodeaminase (Ec 4.3.1.4), EC 3.2.1.18
   5-Formiminotetrahydrofolate + 2 H+ ⇌ 5,10-Methenyltetrahydrofolate + Ammonium  (cytosol)
   Genes: SMB_RS11800
   MetaNetX MNXR82885

18. Methylenetetrahydrofolate Dehydrogenase (NADP), EC 1.5.1.5
   5,10-Methylenetetrahydrofolate + NADP+ ⇌ 5,10-Methenyltetrahydrofolate + NADPH  (cytosol)
   Genes: SMB_RS10680 and SMB_RS10680
   Rhea 22815; KEGG R01220; MetaNetX MNXR101749

19. 5-Formethyltetrahydrofolate Cyclo-Ligase, EC 6.3.3.2
   5-formyltetrahydrofolate(2-) + ATP → ADP + 5,10-Methenyltetrahydrofolate + phosphate  (cytosol)
   Genes: SMB_RS05710
   Rhea 10491; KEGG R02301; MetaNetX MNXR99668

20. methylenetetrahydrofolate reductase NADPH2, EC 1.5.1.20
   5-Methyltetrahydrofolate + NADP+ ⇌ 2 H+ + 5,10-Methylenetetrahydrofolate + NADPH  (cytosol)
   Genes: SMB_RS01665
   MetaNetX MNXR3645

21. GTP 7, 8-8, 9-Dihydrolase, EC 3.5.4.16
   GTP + H2O → Formamidopyrimidine nucleoside triphosphate  (cytosol)
   Genes: folE
   MetaNetX MNXR2834

22. Formamidopyrimidine Nucleoside Triphosphate 7, 8-8, 9-Dihydrolase, EC 3.5.4.16
   Formamidopyrimidine nucleoside triphosphate + H2O → 2,5-Diaminopyrimidine nucleoside triphosphate + Formate + H+  (cytosol)
   Genes: folE
   MetaNetX MNXR85297

23. GTP 7, 8-8, 9-Dihydrolase, EC 3.5.4.16
   2,5-Diaminopyrimidine nucleoside triphosphate → 2,5-Diamino-6-(5-triphosphoryl-3,4-trihydroxy-2-oxopentyl)- amino-4-oxopyrimidine  (cytosol)
   Genes: folE
   MetaNetX MNXR74388

24. 2-Amino-4-Hydroxy-6- (Erythro-1, 2, 3-Trihydroxypropyl) Dihydropteridine Triphosphate 7, 8-8, 9-Dihydrolase, EC 3.5.4.16
   7,8-dihydroneopterin 3-triphosphate(4-) + H2O → 2,5-Diamino-6-(5-triphosphoryl-3,4-trihydroxy-2-oxopentyl)- amino-4-oxopyrimidine  (cytosol)
   Genes: folE
   MetaNetX MNXR74304